2702.526 (emmamglass/bacterialvaginosis_interactions): One carbon pool by folate
Organism: Gardnerella vaginalis
14 reactions and 9 genes.
The model file names no subsystems; reactions are grouped by the subsystem or pathway that their identifiers have in BiGG, VMH, KEGG or MetaCyc, so a group may be only a fragment of its pathway.
The model names genes by KEGG entries, such as lpil:LIP_0154. These are probably homologs, not this organism's own genes.

1. 5-Formyltetrahydrofolate Cyclo-Ligase (rxn32228_c), EC 6.3.3.2
   5-Formyltetrahydrofolate + ATP => ADP + Phosphate + 5-10-Methenyltetrahydrofolate  (cytosol)
   Genes: lpil:LIP_0154

2. Methenyltetrahydrofolate Cyclohydrolase (rxn35246_c), EC 3.5.4.9
   10-Formyltetrahydrofolate + H+ <=> 5-10-Methenyltetrahydrofolate + H2O  (cytosol)
   Genes: gva:HMPREF0424_0600

3. Methylenetetrahydrofolate Dehydrogenase (Nadp+) (rxn32777_c), EC 1.5.1.5
   NADPH + 5-10-Methenyltetrahydrofolate <=> 5-10-Methylenetetrahydrofolate + NADP  (cytosol)
   Genes: gva:HMPREF0424_0600

4. 5-Methyltetrahydrofolate:Nad+ Oxidoreductase (rxn35346_c), EC 1.5.1.20
   NADH + H+ + 5-10-Methylenetetrahydrofolate <=> NAD + 5-Methyltetrahydrofolate  (cytosol)
   Genes: gva:HMPREF0424_0933

5. 5,10-methylenetetrahydrofolate reductase (FADH)-(NADP) (rxn31870_c), EC 1.5.1.20
   NADPH + H+ + 5-10-Methylenetetrahydrofolate <=> NADP + 5-Methyltetrahydrofolate  (cytosol)
   Genes: gva:HMPREF0424_0933

6. N2-Formyl-N1-(5-phospho-D-ribosyl)glycinamide formyltransferase (rxn35343_c), EC 2.1.2.2
   2 H+ + Tetrahydrofolate + N-Formyl-GAR <=> H2O + 5-10-Methenyltetrahydrofolate + GAR  (cytosol)
   Genes: gva:HMPREF0424_1029

7. 10-Formyltetrahydrofolate:L-methionyl-tRNA N-formyltransferase (rxn30128_c), EC 2.1.2.9
   L-Methionyl-tRNA + 10-Formyltetrahydrofolate <=> Tetrahydrofolate + N-Formylmethionyl-tRNA + H+  (cytosol)
   Genes: thep:DYI95_004580 or gva:HMPREF0424_0899 or tmr:Tmar_0918

8. 5,6,7,8-Tetrahydrofolate:Nadp+ Oxidoreductase (rxn12649_c), EC 1.5.1.3
   Folate + 2 NADPH + 2 H+ <=> 2 NADP + Tetrahydrofolate  (cytosol)
   Genes: gva:HMPREF0424_0405

9. 5,6,7,8-tetrahydrofolate:NADP+ oxidoreductase (rxn30104_c), EC 1.5.1.3
   NADP + Tetrahydrofolate <=> NADPH + H+ + Dihydrofolate  (cytosol)
   Genes: gva:HMPREF0424_0405

10. Dihydrofolate:NAD+ oxidoreductase (rxn01601_c), EC 1.5.1.3
   Dihydrofolate + NAD <=> NADH + H+ + Folate  (cytosol)
   Genes: gva:HMPREF0424_0405

11. 5,6,7,8-Tetrahydrofolate:NAD+ oxidoreductase (rxn14120_c), EC 1.5.1.3
   2 NAD + Tetrahydrofolate <=> 2 NADH + 2 H+ + Folate  (cytosol)
   Genes: gva:HMPREF0424_0405

12. Dihydrofolate:NADP+ oxidoreductase (rxn01602_c), EC 1.5.1.3
   NADP + Dihydrofolate <=> NADPH + H+ + Folate  (cytosol)
   Genes: gva:HMPREF0424_0405

13. 5,6,7,8-Tetrahydrofolate:NAD+ oxidoreductase (rxn32434_c), EC 1.5.1.3
   NADH + H+ + Dihydrofolate <=> NAD + Tetrahydrofolate  (cytosol)
   Genes: gva:HMPREF0424_0405

14. Formate--Tetrahydrofolate Ligase (rxn31923_c), EC 6.3.4.3
   ATP + Formate + Tetrahydrofolate <=> ADP + Phosphate + 10-Formyltetrahydrofolate  (cytosol)
   Genes: gva:HMPREF0424_1261